BV (cumbof/muODE): L-valine degradation III (oxidative Stickland reaction)
Organism: an organism or community that the file does not name
3 reactions and 1 gene.

1. L-Leucine:2-oxoglutarate aminotransferase (rxn00806_c0), EC 2.6.1.42
   2-Oxoglutarate + L-Leucine <=> L-Glutamate + 4MOP  (cytosol)
   Genes: CP000139_1_274

2. L-Valine:2-oxoglutarate aminotransferase (rxn00903_c0), EC 2.6.1.42
   2-Oxoglutarate + L-Valine <=> L-Glutamate + 3-Methyl-2-oxobutanoate  (cytosol)
   Genes: CP000139_1_274

3. L-Isoleucine:2-oxoglutarate aminotransferase (rxn01575_c0), EC 2.6.1.42
   2-Oxoglutarate + L-Isoleucine <=> L-Glutamate + 3MOP  (cytosol)
   Genes: CP000139_1_274